Carbon fixation in photosynthetic organisms in Escherichia coli
Subsystem of Escherichia_coli_MODEL (pavan-kumar-s/community_modelling), a genome-scale metabolic model of Escherichia coli. It holds 3 reactions and 6 genes.
The model file names no subsystems; reactions are grouped by the subsystem or pathway that their identifiers have in BiGG, VMH, KEGG or MetaCyc, so a group may be only a fragment of its pathway.

1. Sedoheptulose 1,7-bisphosphate D-glyceraldehyde-3-phosphate-lyase (rxn01334_c0), EC 4.1.2.13, 4.1.2.-
   Sedoheptulose 1,7-bisphosphate <=> Glycerone-phosphate + D-Erythrose4-phosphate  (cytosol)
   Genes: Escherichia_coli.CDS.1494 or Escherichia_coli.CDS.701

2. D-Fructose 6-phosphate:D-glyceraldehyde-3-phosphate glycolaldehyde transferase (rxn00785_c0), EC 2.2.1.1
   D-fructose-6-phosphate + Glyceraldehyde3-phosphate <=> D-Xylulose5-phosphate + D-Erythrose4-phosphate  (cytosol)
   Genes: Escherichia_coli.CDS.1509 and Escherichia_coli.CDS.1064 and Escherichia_coli.CDS.2475

3. ATP:D-ribulose-5-phosphate 1-phosphotransferase (rxn01111_c0), EC 2.7.1.19
   ATP + D-Ribulose5-phosphate => ADP + H+ + D-Ribulose 1,5-bisphosphate  (cytosol)
   Genes: Escherichia_coli.CDS.1968